Pathway: Microbial metabolism in diverse environments - Mycolicibacterium insubricum (part 2 of 2)
KEGG pathway mij01120
Organism: Mycolicibacterium insubricum (Prokaryotes > Bacteria > Actinomycetota > Mycolicibacterium)
The steps and any description are KEGG's general ones. This genome's genes are matched to them by orthology.

Further reactions
- L-Serine <=> 5,10-Methylenetetrahydromethanopterin. L-Serine + 5,6,7,8-Tetrahydromethanopterin <=> 5,10-Methylenetetrahydromethanopterin + Glycine + H2O (R09099, EC 2.1.2.1). Catalysed by glycine hydroxymethyltransferase: glyA.
- 2-Phospho-D-glycerate <=> 3-Phospho-D-glycerate (R01518, EC 5.4.2.11). Catalysed by 2,3-bisphosphoglycerate-dependent phosphoglycerate mutase: gpmA (MINS_11140).
- alpha-D-Glucose 6-phosphate <=> beta-D-Fructose 6-phosphate (R02740, EC 5.3.1.9). Catalysed by glucose-6-phosphate isomerase: pgi.
- Homogentisate <=> 4-Maleylacetoacetate. Homogentisate + Oxygen <=> 4-Maleylacetoacetate (R02519, EC 1.13.11.5). Catalysed by homogentisate 1,2-dioxygenase: hmgA (MINS_18450).
- Formate <=> CO2. Formate + NAD+ <=> H+ + CO2 + NADH (R00519, EC 1.17.1.9). Catalysed by formate dehydrogenase: MINS_25730.
- Formaldehyde <=> Formate. Formaldehyde + NAD+ + H2O <=> Formate + NADH + H+ (R00604, EC 1.2.1.46). Catalysed by glutathione-independent formaldehyde dehydrogenase: fdhA (MINS_04180).
- S-(Hydroxymethyl)glutathione <=> S-Formylglutathione. S-(Hydroxymethyl)glutathione + NAD+ <=> S-Formylglutathione + NADH + H+ (R06983, EC 1.1.1.284). Catalysed by S-(hydroxymethyl)glutathione dehydrogenase / alcohol dehydrogenase: MINS_26960, MINS_42590.
- D-Gluconic acid <=> 6-Phospho-D-gluconate. ATP + D-Gluconic acid <=> ADP + 6-Phospho-D-gluconate (R01737, EC 2.7.1.12). Catalysed by gluconokinase: MINS_14880.
- L-Aspartate 4-semialdehyde <=> (2S,4S)-4-Hydroxy-2,3,4,5-tetrahydrodipicolinate. L-Aspartate 4-semialdehyde + Pyruvate <=> (2S,4S)-4-Hydroxy-2,3,4,5-tetrahydrodipicolinate + H2O (R10147, EC 4.3.3.7). Catalysed by 4-hydroxy-tetrahydrodipicolinate synthase: MINS_11400, dapA (MINS_21940), MINS_42190.
- Pimeloyl-CoA <=> 6-Carboxyhex-2-enoyl-CoA. Pimeloyl-CoA + NAD+ <=> 6-Carboxyhex-2-enoyl-CoA + NADH + H+ (R05311, EC 1.3.1.62). Catalysed by pimeloyl-CoA dehydrogenase small subunit: MINS_24900.
- 3-Hydroxypimeloyl-CoA <=> 3-Oxopimeloyl-CoA. 3-Hydroxypimeloyl-CoA + NAD+ <=> 3-Oxopimeloyl-CoA + NADH + H+ (R05305, EC 1.1.1.35). Catalysed by 3-hydroxyacyl-CoA dehydrogenase / enoyl-CoA hydratase / 3-hydroxybutyryl-CoA epimerase: MINS_40870.
- 3-Oxopimeloyl-CoA <=> Glutaryl-CoA. 3-Oxopimeloyl-CoA + CoA <=> Glutaryl-CoA + Acetyl-CoA (R05586, EC 2.3.1.16). Catalysed by acetyl-CoA acyltransferase: MINS_00300, fadA6, MINS_08400, MINS_30960, MINS_35890, ltp1.
- 5-Hydroxy-2-oxo-4-ureido-2,5-dihydro-1H-imidazole-5-carboxylate <=> (S)-Allantoin. 5-Hydroxy-2-oxo-4-ureido-2,5-dihydro-1H-imidazole-5-carboxylate <=> (S)-Allantoin + CO2 (R06604, EC 4.1.1.97). Catalysed by 2-oxo-4-hydroxy-4-carboxy-5-ureidoimidazoline decarboxylase: MINS_01310.
- Ammonia <=> L-Glutamine. ATP + L-Glutamate + Ammonia <=> ADP + Orthophosphate + L-Glutamine (R00253, EC 6.3.1.2). Catalysed by glutamine synthetase: glnA_1 (MINS_31950), glnA_2 (MINS_32020).
- Acrylic acid <=> Acrylamide. Acrylic acid + Ammonia <=> Acrylamide + H2O (R05551, EC 3.5.1.4). Catalysed by amidase: amiC (MINS_20940), amiA2 (MINS_32990), amiB2 (MINS_37040).
- 3'-Phosphoadenylyl sulfate <=> Adenylyl sulfate. 3'-Phosphoadenylyl sulfate + H2O <=> Adenylyl sulfate + Orthophosphate (R00508, EC 3.1.3.7). Catalysed by 3'(2'), 5'-bisphosphate nucleotidase: MINS_30520, MINS_36880; bifunctional oligoribonuclease and PAP phosphatase NrnA: MINS_21560.
- O-Succinyl-L-homoserine + Hydrogen sulfide <=> L-Homocysteine + Succinate (R01288, EC 2.5.1.48, 2.5.1.-). Catalysed by cystathionine gamma-synthase: metB (MINS_38720); O-succinylhomoserine sulfhydrylase: metZ (MINS_10000).
- Hydrogen sulfide <=> Polysulfide. n Hydrogen sulfide + n Quinone <=> Polysulfide + n Hydroquinone (R10152, EC 1.8.5.4). Catalysed by sulfide:quinone oxidoreductase: MINS_28510.
- Thiosulfate <=> Sulfite. Thiosulfate + Cyanide ion <=> Sulfite + Thiocyanate (R01931, EC 2.8.1.1). Catalysed by thiosulfate/3-mercaptopyruvate sulfurtransferase: sseA (MINS_15800).
- D-Glucose 1-phosphate <=> UDP-glucose. UTP + D-Glucose 1-phosphate <=> Diphosphate + UDP-glucose (R00289, EC 2.7.7.9). Catalysed by UTP--glucose-1-phosphate uridylyltransferase: galU (MINS_39690).
- UDP-glucose <=> UDP-glucuronate. UDP-glucose + H2O + 2 NAD+ <=> UDP-glucuronate + 2 NADH + 2 H+ (R00286, EC 1.1.1.22). Catalysed by UDPglucose 6-dehydrogenase: udgA (MINS_09250).
- O-Phospho-L-serine <=> L-Serine. O-Phospho-L-serine + H2O <=> L-Serine + Orthophosphate (R00582, EC 3.1.3.3). Catalysed by phosphoserine phosphatase: serB (MINS_19310).
- Ethanol <=> Acetaldehyde. Ethanol + NADP+ <=> Acetaldehyde + NADPH + H+ (R00746, EC 1.1.1.2). Catalysed by alcohol dehydrogenase (NADP+): adhC2 (MINS_19270).
- Ethanol <=> Acetaldehyde. Ethanol + NAD+ <=> Acetaldehyde + NADH + H+ (R00754, EC 1.1.1.1). Catalysed by alcohol dehydrogenase: MINS_02560; S-(hydroxymethyl)glutathione dehydrogenase / alcohol dehydrogenase: MINS_26960, MINS_42590; alcohol dehydrogenase, propanol-preferring: adhA (MINS_28050).
- D-Fructose 1-phosphate <=> Glycerone phosphate. D-Fructose 1-phosphate <=> Glycerone phosphate + D-Glyceraldehyde (R02568, EC 4.1.2.13). Catalysed by fructose-bisphosphate aldolase, class II: fbaA.
- beta-D-Glucose <=> beta-D-Glucose 6-phosphate. Polyphosphate + beta-D-Glucose <=> Polyphosphate + beta-D-Glucose 6-phosphate (R02187, EC 2.7.1.63). Catalysed by polyphosphate glucokinase: MINS_22630.
- alpha-D-Glucose <=> alpha-D-Glucose 6-phosphate. Polyphosphate + alpha-D-Glucose <=> Polyphosphate + alpha-D-Glucose 6-phosphate (R02189, EC 2.7.1.63). Catalysed by polyphosphate glucokinase: MINS_22630.
- D-Glucose 1-phosphate <=> alpha-D-Glucose 6-phosphate (R00959, EC 5.4.2.2). Catalysed by phosphoglucomutase: pgm (MINS_18770).
- Butanal <=> Butanoyl-CoA. Butanal + CoA + NAD+ <=> Butanoyl-CoA + NADH + H+ (R01172, EC 1.2.1.10). Catalysed by acetaldehyde dehydrogenase: mhpF, MINS_43260.
- Benzoyl phosphate <=> Benzoate. Benzoyl phosphate + H2O <=> Benzoate + Orthophosphate (R01421, EC 3.6.1.7). Catalysed by acylphosphatase: acyP (MINS_20270).
- Cholesterol <=> Cholest-4-en-3-one. Cholesterol + Oxygen <=> Cholest-4-en-3-one + Hydrogen peroxide (R01459, EC 1.1.3.6). Catalysed by cholesterol oxidase: choD (MINS_15030), MINS_30620.
- Cholest-4-en-3-one <=> Delta4-Dafachronic acid. Cholest-4-en-3-one + 6 Reduced ferredoxin + 6 H+ + 3 Oxygen <=> Delta4-Dafachronic acid + 6 Oxidized ferredoxin + 4 H2O (R11357, EC 1.14.15.29). Catalysed by cholest-4-en-3-one 26-monooxygenase: MINS_00290, MINS_09780, MINS_27860.
- Delta4-Dafachronic acid <=> (25S)-3-Oxocholest-4-en-26-oyl-CoA. ATP + Delta4-Dafachronic acid + CoA <=> AMP + Diphosphate + (25S)-3-Oxocholest-4-en-26-oyl-CoA (R10770, EC 6.2.1.42). Catalysed by 3-oxocholest-4-en-26-oate---CoA ligase: MINS_07000, MINS_42160, MINS_43030.
- (25S)-3-Oxocholest-4-en-26-oyl-CoA <=> 3-Oxocholest-4,24-dien-26-oyl-CoA. (25S)-3-Oxocholest-4-en-26-oyl-CoA + Acceptor <=> 3-Oxocholest-4,24-dien-26-oyl-CoA + Reduced acceptor (R13463, EC 1.3.99.-). Catalysed by 3-oxocholest-4-en-26-oyl-CoA dehydrogenase alpha subunit: MINS_26940, MINS_42930; 3-oxocholest-4-en-26-oyl-CoA dehydrogenase beta subunit: MINS_26930, MINS_42940.
- Cholest-4-en-3-one <=> (25R)-3-Oxocholest-4-en-26-oate. Cholest-4-en-3-one + 6 Reduced [2Fe-2S] ferredoxin + 3 Oxygen <=> (25R)-3-Oxocholest-4-en-26-oate + 6 Oxidized [2Fe-2S] ferredoxin + 4 H2O (R11361, EC 1.14.15.28). Catalysed by cholest-4-en-3-one 26-monooxygenase: MINS_43060.
- (25R)-3-Oxocholest-4-en-26-oate <=> (25R)-3-Oxocholest-4-en-26-oyl-CoA. (25R)-3-Oxocholest-4-en-26-oate + ATP + CoA <=> (25R)-3-Oxocholest-4-en-26-oyl-CoA + AMP + Diphosphate (R13461, EC 6.2.1.42). Catalysed by 3-oxocholest-4-en-26-oate---CoA ligase: MINS_07000, MINS_42160, MINS_43030.
- Pyridoxamine <=> Pyridoxal. Pyridoxamine + H2O + Oxygen <=> Pyridoxal + Ammonia + Hydrogen peroxide (R01710, EC 1.4.3.5). Catalysed by pyridoxamine 5'-phosphate oxidase: MINS_33350, pdxH (MINS_40610).
- Pyridoxine <=> Pyridoxal. Pyridoxine + Oxygen <=> Pyridoxal + Hydrogen peroxide (R01711, EC 1.4.3.5). Catalysed by pyridoxamine 5'-phosphate oxidase: MINS_33350, pdxH.
- L-Homoserine <=> O-Phospho-L-homoserine. ATP + L-Homoserine <=> ADP + O-Phospho-L-homoserine (R01771, EC 2.7.1.39). Catalysed by homoserine kinase: thrB (MINS_36650).
- O-Phospho-L-homoserine <=> L-Threonine. O-Phospho-L-homoserine + H2O <=> L-Threonine + Orthophosphate (R01466, EC 4.2.3.1). Catalysed by threonine synthase: thrC (MINS_36660).
- L-Homoserine <=> L-Aspartate 4-semialdehyde. L-Homoserine + NAD+ <=> L-Aspartate 4-semialdehyde + NADH + H+ (R01773, EC 1.1.1.3). Catalysed by homoserine dehydrogenase: MINS_36670.
- L-Homoserine <=> L-Aspartate 4-semialdehyde. L-Homoserine + NADP+ <=> L-Aspartate 4-semialdehyde + NADPH + H+ (R01775, EC 1.1.1.3). Catalysed by homoserine dehydrogenase: MINS_36670.
- L-Homoserine <=> O-Succinyl-L-homoserine. Succinyl-CoA + L-Homoserine <=> CoA + O-Succinyl-L-homoserine (R01777, EC 2.3.1.46). Catalysed by homoserine O-acetyltransferase/O-succinyltransferase: metX (MINS_15300).
- Androstenedione <=> Androsta-1,4-diene-3,17-dione. Androstenedione + Acceptor <=> Androsta-1,4-diene-3,17-dione + Reduced acceptor (R09884, EC 1.3.99.4). Catalysed by 3-oxosteroid 1-dehydrogenase: ksdD (MINS_00210), MINS_06050, MINS_35280, MINS_42990, MINS_43300.
- Androsta-1,4-diene-3,17-dione <=> 9alpha-Hydroxyandrosta-1,4-diene-3,17-dione. Androsta-1,4-diene-3,17-dione + 2 Reduced ferredoxin + 2 H+ + Oxygen <=> 9alpha-Hydroxyandrosta-1,4-diene-3,17-dione + 2 Oxidized ferredoxin + H2O (R09860, EC 1.14.15.30). Catalysed by 3-ketosteroid 9alpha-monooxygenase subunit A: kshA_1 (MINS_00070), MINS_06060, MINS_43000, kshA_2 (MINS_43130); 3-ketosteroid 9alpha-monooxygenase subunit B: kshB (MINS_00720).
- 3-Hydroxy-9,10-secoandrosta-1,3,5(10)-triene-9,17-dione <=> 3,4-Dihydroxy-9,10-secoandrosta-1,3,5(10)-triene-9,17-dione. 3-Hydroxy-9,10-secoandrosta-1,3,5(10)-triene-9,17-dione + Reduced FMN + Oxygen <=> 3,4-Dihydroxy-9,10-secoandrosta-1,3,5(10)-triene-9,17-dione + FMN + H2O (R09819, EC 1.14.14.12). Catalysed by 3-hydroxy-9,10-secoandrosta-1,3,5(10)-triene-9,17-dione monooxygenase: MINS_00710, MINS_06100.
- 3,4-Dihydroxy-9,10-secoandrosta-1,3,5(10)-triene-9,17-dione <=> 3-Hydroxy-5,9,17-trioxo-4,5:9,10-disecoandrosta-1(10),2-dien-4-oate. 3,4-Dihydroxy-9,10-secoandrosta-1,3,5(10)-triene-9,17-dione + Oxygen <=> 3-Hydroxy-5,9,17-trioxo-4,5:9,10-disecoandrosta-1(10),2-dien-4-oate (R04597, EC 1.13.11.25). Catalysed by 3,4-dihydroxy-9,10-secoandrosta-1,3,5(10)-triene-9,17-dione 4,5-dioxygenase: MINS_00690.
- Links 3-Hydroxy-5,9,17-trioxo-4,5:9,10-disecoandrosta-1(10),2-dien-4-oate and 3-[(3aS,4S,7aS)-7a-Methyl-1,5-dioxo-octahydro-1H-inden-4-yl]propanoate. 3-Hydroxy-5,9,17-trioxo-4,5:9,10-disecoandrosta-1(10),2-dien-4-oate + H2O <=> 3-[(3aS,4S,7aS)-7a-Methyl-1,5-dioxo-octahydro-1H-inden-4-yl]propanoate + (2Z,4Z)-2-Hydroxyhexa-2,4-dienoate (R09883, EC 3.7.1.17). Catalysed by 4,5:9,10-diseco-3-hydroxy-5,9,17-trioxoandrosta-1(10),2-diene-4-oate hydrolase: MINS_00700.
- 3-[(3aS,4S,7aS)-7a-Methyl-1,5-dioxo-octahydro-1H-inden-4-yl]propanoate <=> 3-[(3aS,4S,7aS)-7a-Methyl-1,5-dioxo-octahydro-1H-inden-4-yl]propanoyl-CoA. ATP + 3-[(3aS,4S,7aS)-7a-Methyl-1,5-dioxo-octahydro-1H-inden-4-yl]propanoate + CoA <=> AMP + Diphosphate + 3-[(3aS,4S,7aS)-7a-Methyl-1,5-dioxo-octahydro-1H-inden-4-yl]propanoyl-CoA (R10769, EC 6.2.1.41). Catalysed by HIP---CoA ligase: fadD3 (MINS_00620), MINS_34900.
- 3-[(3aS,4S,7aS)-7a-Methyl-1,5-dioxo-octahydro-1H-inden-4-yl]propanoyl-CoA <=> 3-[(3aS,4S,5R,7aS)-5-Hydroxy-7a-methyl-1-oxooctahydro-1H-inden-4-yl]propanoyl-CoA (R13475, EC 1.1.-.-). Catalysed by hydroxylacyl dehydrogenase: MINS_00600.
- (S)-Lactate <=> Pyruvate. (S)-Lactate + NAD+ <=> Pyruvate + NADH + H+ (R00703, EC 1.1.1.27). Catalysed by L-lactate dehydrogenase: ldh (MINS_07660).
- Cyclohexanone <=> epsilon-Caprolactone. Cyclohexanone + Oxygen + NADPH + H+ <=> epsilon-Caprolactone + NADP+ + H2O (R02231, EC 1.14.13.22). Catalysed by cyclohexanone monooxygenase: MINS_06910.
- N-Succinyl-LL-2,6-diaminoheptanedioate <=> LL-2,6-Diaminoheptanedioate. N-Succinyl-LL-2,6-diaminoheptanedioate + H2O <=> Succinate + LL-2,6-Diaminoheptanedioate (R02734, EC 3.5.1.18). Catalysed by succinyl-diaminopimelate desuccinylase: dapE (MINS_37560).
- LL-2,6-Diaminoheptanedioate <=> meso-2,6-Diaminoheptanedioate (R02735, EC 5.1.1.7). Catalysed by diaminopimelate epimerase: dapF (MINS_22260).
- meso-2,6-Diaminoheptanedioate <=> L-Lysine. meso-2,6-Diaminoheptanedioate <=> L-Lysine + CO2 (R00451, EC 4.1.1.20). Catalysed by diaminopimelate decarboxylase: lysA (MINS_36680).
- L-Fuculose 1-phosphate <=> (S)-Lactaldehyde + Glycerone phosphate. L-Fuculose 1-phosphate <=> Glycerone phosphate + (S)-Lactaldehyde (R02262, EC 4.1.2.17). Catalysed by L-fuculose-phosphate aldolase: MINS_11410.
- 2-Hydroxycyclohexan-1-one <=> 1-Oxa-2-oxo-3-hydroxycycloheptane. NADPH + 2-Hydroxycyclohexan-1-one + H+ + Oxygen <=> NADP+ + 1-Oxa-2-oxo-3-hydroxycycloheptane + H2O (R06622, EC 1.14.13.22). Catalysed by cyclohexanone monooxygenase: MINS_06910.
- 2-Carboxy-2,5-dihydro-5-oxofuran-2-acetate <=> 2-Oxo-2,3-dihydrofuran-5-acetate. 2-Carboxy-2,5-dihydro-5-oxofuran-2-acetate <=> 2-Oxo-2,3-dihydrofuran-5-acetate + CO2 (R03470, EC 4.1.1.44). Catalysed by 4-carboxymuconolactone decarboxylase: MINS_01550, MINS_01580, pcaC_2 (MINS_26850), MINS_34960, MINS_35930, pcaC_3 (MINS_42490).
- D-Allose 6-phosphate <=> D-Allulose 6-phosphate (R09030, EC 5.3.1.6). Catalysed by ribose 5-phosphate isomerase B: rpiB.
- 3-Hydroxy-3-(4-methylpent-3-en-1-yl)glutaryl-CoA <=> 7-Methyl-3-oxo-6-octenoyl-CoA. 3-Hydroxy-3-(4-methylpent-3-en-1-yl)glutaryl-CoA <=> 7-Methyl-3-oxo-6-octenoyl-CoA + Acetate (R08090, EC 4.1.3.4). Catalysed by hydroxymethylglutaryl-CoA lyase: MINS_18420.
- 7-Methyl-3-oxo-6-octenoyl-CoA <=> 5-Methylhex-4-enoyl-CoA + Acetyl-CoA. 7-Methyl-3-oxo-6-octenoyl-CoA + CoA <=> 5-Methylhex-4-enoyl-CoA + Acetyl-CoA (R08091, EC 2.3.1.16). Catalysed by acetyl-CoA acyltransferase: MINS_00300, fadA6, MINS_08400, MINS_30960, MINS_35890, ltp1.
- (2E)-5-Methylhexa-2,4-dienoyl-CoA <=> 3-Hydroxy-5-methylhex-4-enoyl-CoA. (2E)-5-Methylhexa-2,4-dienoyl-CoA + H2O <=> 3-Hydroxy-5-methylhex-4-enoyl-CoA (R08093, EC 4.2.1.17). Catalysed by enoyl-CoA hydratase: echA17, MINS_24510, MINS_34410, MINS_38870; 3-hydroxyacyl-CoA dehydrogenase / enoyl-CoA hydratase / 3-hydroxybutyryl-CoA epimerase: MINS_40870.
- 3-Hydroxy-5-methylhex-4-enoyl-CoA <=> 5-Methyl-3-oxo-4-hexenoyl-CoA. 3-Hydroxy-5-methylhex-4-enoyl-CoA + NAD+ <=> 5-Methyl-3-oxo-4-hexenoyl-CoA + NADH + H+ (R08094, EC 1.1.1.35). Catalysed by 3-hydroxyacyl-CoA dehydrogenase: MINS_39920; 3-hydroxyacyl-CoA dehydrogenase / enoyl-CoA hydratase / 3-hydroxybutyryl-CoA epimerase: MINS_40870.
- 5-Methyl-3-oxo-4-hexenoyl-CoA <=> 3-Methylcrotonyl-CoA. 5-Methyl-3-oxo-4-hexenoyl-CoA + CoA <=> 3-Methylcrotonyl-CoA + Acetyl-CoA (R08095, EC 2.3.1.16). Catalysed by acetyl-CoA acyltransferase: MINS_00300, fadA6, MINS_08400, MINS_30960, MINS_35890, ltp1.
- O-Phospho-L-serine <=> 3-Phosphonooxypyruvate. O-Phospho-L-serine + 2-Oxoglutarate <=> 3-Phosphonooxypyruvate + L-Glutamate (R04173, EC 2.6.1.52). Catalysed by phosphoserine aminotransferase: serC (MINS_40670).
- 2,3,4,5-Tetrahydrodipicolinate <=> (2S,4S)-4-Hydroxy-2,3,4,5-tetrahydrodipicolinate. 2,3,4,5-Tetrahydrodipicolinate + NAD+ + H2O <=> (2S,4S)-4-Hydroxy-2,3,4,5-tetrahydrodipicolinate + NADH + H+ (R04198, EC 1.17.1.8). Catalysed by 4-hydroxy-tetrahydrodipicolinate reductase: dapB_2 (MINS_18910), dapB_4 (MINS_21810).
- 2,3,4,5-Tetrahydrodipicolinate <=> (2S,4S)-4-Hydroxy-2,3,4,5-tetrahydrodipicolinate. 2,3,4,5-Tetrahydrodipicolinate + NADP+ + H2O <=> (2S,4S)-4-Hydroxy-2,3,4,5-tetrahydrodipicolinate + NADPH + H+ (R04199, EC 1.17.1.8). Catalysed by 4-hydroxy-tetrahydrodipicolinate reductase: dapB_2, dapB_4.
- 2,3,4,5-Tetrahydrodipicolinate <=> N-Succinyl-2-L-amino-6-oxoheptanedioate. Succinyl-CoA + 2,3,4,5-Tetrahydrodipicolinate + H2O <=> CoA + N-Succinyl-2-L-amino-6-oxoheptanedioate (R04365, EC 2.3.1.117). Catalysed by 2,3,4,5-tetrahydropyridine-2,6-dicarboxylate N-succinyltransferase: dapD (MINS_37570).
- N-Succinyl-LL-2,6-diaminoheptanedioate <=> N-Succinyl-2-L-amino-6-oxoheptanedioate. N-Succinyl-LL-2,6-diaminoheptanedioate + 2-Oxoglutarate <=> N-Succinyl-2-L-amino-6-oxoheptanedioate + L-Glutamate (R04475, EC 2.6.1.17). Catalysed by acetylornithine/N-succinyldiaminopimelate aminotransferase: argD (MINS_29360); N-succinyldiaminopimelate aminotransferase: MINS_40890.
- Parathion <=> Paraoxon. Parathion + [Reduced NADPH---hemoprotein reductase] + Oxygen <=> Paraoxon + [Oxidized NADPH---hemoprotein reductase] + Sulfur + H2O (R05259, EC 1.14.14.1). Catalysed by cytochrome P450 / NADPH-cytochrome P450 reductase: cypD (MINS_17710).
- 1,2-Dichloroethane <=> 2-Chloroethanol. 1,2-Dichloroethane + H2O <=> 2-Chloroethanol + Hydrochloric acid (R05284, EC 3.8.1.5). Catalysed by haloalkane dehalogenase: dhmA2 (MINS_14370).
- Chloroacetaldehyde <=> Chloroacetic acid. Chloroacetaldehyde + NAD+ + H2O <=> Chloroacetic acid + NADH + H+ (R05286, EC 1.2.1.3). Catalysed by aldehyde dehydrogenase (NAD+): MINS_07460, MINS_08420, MINS_17570, MINS_18110, aldA_1, MINS_27130, aldA_2, MINS_35560, MINS_35620, MINS_42100, MINS_42520.
- trans-1,3-Dichloropropene <=> trans-3-Chloro-2-propene-1-ol. trans-1,3-Dichloropropene + H2O <=> trans-3-Chloro-2-propene-1-ol + Hydrochloric acid (R05367, EC 3.8.1.5). Catalysed by haloalkane dehalogenase: dhmA2.
- trans-3-Chloro-2-propene-1-ol <=> trans-3-Chloroallyl aldehyde. trans-3-Chloro-2-propene-1-ol + NAD+ <=> trans-3-Chloroallyl aldehyde + NADH + H+ (R05233, EC 1.1.1.1). Catalysed by alcohol dehydrogenase: MINS_02560; S-(hydroxymethyl)glutathione dehydrogenase / alcohol dehydrogenase: MINS_26960, MINS_42590; alcohol dehydrogenase, propanol-preferring: adhA.
- trans-3-Chloroallyl aldehyde <=> trans-3-Chloroacrylic acid. trans-3-Chloroallyl aldehyde + H2O <=> trans-3-Chloroacrylic acid + 2 H+ (R05237, EC 1.2.1.3). Catalysed by aldehyde dehydrogenase (NAD+): MINS_07460, MINS_08420, MINS_17570, MINS_18110, aldA_1, MINS_27130, aldA_2, MINS_35560, MINS_35620, MINS_42100, MINS_42520.
- cis-1,3-Dichloropropene <=> cis-3-Chloro-2-propene-1-ol. cis-1,3-Dichloropropene + H2O <=> cis-3-Chloro-2-propene-1-ol + Hydrochloric acid (R05368, EC 3.8.1.5). Catalysed by haloalkane dehalogenase: dhmA2.
- cis-3-Chloro-2-propene-1-ol <=> cis-3-Chloroallyl aldehyde. cis-3-Chloro-2-propene-1-ol + NAD+ <=> cis-3-Chloroallyl aldehyde + NADH + H+ (R05234, EC 1.1.1.1). Catalysed by alcohol dehydrogenase: MINS_02560; S-(hydroxymethyl)glutathione dehydrogenase / alcohol dehydrogenase: MINS_26960, MINS_42590; alcohol dehydrogenase, propanol-preferring: adhA.
- cis-3-Chloroallyl aldehyde <=> cis-3-Chloroacrylic acid. cis-3-Chloroallyl aldehyde + H2O <=> cis-3-Chloroacrylic acid + 2 H+ (R05238, EC 1.2.1.3). Catalysed by aldehyde dehydrogenase (NAD+): MINS_07460, MINS_08420, MINS_17570, MINS_18110, aldA_1, MINS_27130, aldA_2, MINS_35560, MINS_35620, MINS_42100, MINS_42520.
- 1,3,4,6-Tetrachloro-1,4-cyclohexadiene <=> 2,4,5-Trichloro-2,5-cyclohexadiene-1-ol. 1,3,4,6-Tetrachloro-1,4-cyclohexadiene + H2O <=> 2,4,5-Trichloro-2,5-cyclohexadiene-1-ol + Hydrochloric acid (R05369, EC 3.8.1.5). Catalysed by haloalkane dehalogenase: dhmA2.
- 2,4,5-Trichloro-2,5-cyclohexadiene-1-ol <=> 2,5-Dichloro-2,5-cyclohexadiene-1,4-diol. 2,4,5-Trichloro-2,5-cyclohexadiene-1-ol + H2O <=> 2,5-Dichloro-2,5-cyclohexadiene-1,4-diol + Hydrochloric acid (R05370, EC 3.8.1.5). Catalysed by haloalkane dehalogenase: dhmA2.
- Hydroxylaminobenzene <=> 2-Aminophenol. 2-Aminophenol <=> Hydroxylaminobenzene (R05383, EC 5.4.4.1). Catalysed by (hydroxyamino)benzene mutase: hab (MINS_38310).
- 2,4-Dichlorophenol <=> 3,5-Dichlorocatechol. 2,4-Dichlorophenol + Oxygen + NADPH + H+ <=> 3,5-Dichlorocatechol + NADP+ + H2O (R03997, EC 1.14.13.20). Catalysed by 2,4-dichlorophenol 6-monooxygenase: MINS_17270.
- Phenylacetaldehyde <=> Phenylacetic acid. Phenylacetaldehyde + NAD+ + H2O <=> Phenylacetic acid + NADH + H+ (R02536, EC 1.2.1.39). Catalysed by phenylacetaldehyde dehydrogenase: MINS_08720, MINS_26690.
- Benzoylacetyl-CoA <=> Benzoyl-CoA. Benzoylacetyl-CoA + CoA <=> Benzoyl-CoA + Acetyl-CoA (R05506, EC 2.3.1.16). Catalysed by acetyl-CoA acyltransferase: MINS_00300, fadA6, MINS_08400, MINS_30960, MINS_35890, ltp1.
- 3-(2,3-Dihydroxyphenyl)propanoate <=> 2-Hydroxy-6-oxonona-2,4-diene-1,9-dioate. 3-(2,3-Dihydroxyphenyl)propanoate + Oxygen <=> 2-Hydroxy-6-oxonona-2,4-diene-1,9-dioate (R04376, EC 1.13.11.16). Catalysed by 2,3-dihydroxyphenylpropionate 1,2-dioxygenase: mhpB.
- 3-(3-Hydroxyphenyl)propanoic acid <=> 3-(2,3-Dihydroxyphenyl)propanoate. 3-(3-Hydroxyphenyl)propanoic acid + Oxygen + NADH + H+ <=> 3-(2,3-Dihydroxyphenyl)propanoate + H2O + NAD+ (R06786, EC 1.14.13.127). Catalysed by 3-(3-hydroxy-phenyl)propionate hydroxylase: mhpA.
- Phenylpropanoate <=> cis-3-(Carboxy-ethyl)-3,5-cyclo-hexadiene-1,2-diol. Phenylpropanoate + Oxygen + NADH + H+ <=> cis-3-(Carboxy-ethyl)-3,5-cyclo-hexadiene-1,2-diol + NAD+ (R06782, EC 1.14.12.19). Catalysed by 3-phenylpropionate/trans-cinnamate dioxygenase ferredoxin reductase component: MINS_02200, MINS_28990.
- 4-Chlorophenol <=> 4-Chlorocatechol. 4-Chlorophenol + Oxygen + NADPH + H+ <=> 4-Chlorocatechol + NADP+ + H2O (R05441, EC 1.14.13.20). Catalysed by 2,4-dichlorophenol 6-monooxygenase: MINS_17270.
- Urea-1-carboxylate <=> CO2. Urea-1-carboxylate + H2O <=> 2 CO2 + 2 Ammonia (R00005, EC 3.5.1.54). Catalysed by allophanate hydrolase: atzF (MINS_30130).
- Limonene-1,2-epoxide <=> Limonene-1,2-diol. Limonene-1,2-epoxide + H2O <=> Limonene-1,2-diol (R05784, EC 3.3.2.8). Catalysed by limonene-1,2-epoxide hydrolase: MINS_22050.
- 4'-Hydroxyacetophenone <=> 4-Hydroxyphenyl acetate. 4'-Hydroxyacetophenone + NADPH + H+ + Oxygen <=> 4-Hydroxyphenyl acetate + NADP+ + H2O (R06892, EC 1.14.13.84). Catalysed by 4-hydroxyacetophenone monooxygenase: MINS_06790, MINS_26620.
- 1-Hydroxymethylnaphthalene <=> 1-Naphthaldehyde. 1-Hydroxymethylnaphthalene + NAD+ <=> 1-Naphthaldehyde + NADH + H+ (R06917, EC 1.1.1.1). Catalysed by alcohol dehydrogenase: MINS_02560; S-(hydroxymethyl)glutathione dehydrogenase / alcohol dehydrogenase: MINS_26960, MINS_42590; alcohol dehydrogenase, propanol-preferring: adhA.
- (2-Naphthyl)methanol <=> 2-Naphthaldehyde. (2-Naphthyl)methanol + NAD+ <=> 2-Naphthaldehyde + NADH + H+ (R06927, EC 1.1.1.1). Catalysed by alcohol dehydrogenase: MINS_02560; S-(hydroxymethyl)glutathione dehydrogenase / alcohol dehydrogenase: MINS_26960, MINS_42590; alcohol dehydrogenase, propanol-preferring: adhA.
- 2-Phenylacetamide <=> Phenylacetic acid. 2-Phenylacetamide + H2O <=> Phenylacetic acid + Ammonia (R02540, EC 3.5.1.4). Catalysed by amidase: amiC, amiA2, amiB2.
- beta-1,2,3,4,5,6-Hexachlorocyclohexane <=> beta-2,3,4,5,6-Pentachlorocyclohexanol. beta-1,2,3,4,5,6-Hexachlorocyclohexane + H2O <=> beta-2,3,4,5,6-Pentachlorocyclohexanol + Hydrochloric acid (R07669, EC 3.8.1.5). Catalysed by haloalkane dehalogenase: dhmA2.
- beta-2,3,4,5,6-Pentachlorocyclohexanol <=> beta-2,3,5,6-Tetrachloro-1,4-cyclohexanediol. beta-2,3,4,5,6-Pentachlorocyclohexanol + H2O <=> beta-2,3,5,6-Tetrachloro-1,4-cyclohexanediol + Hydrochloric acid (R07670, EC 3.8.1.5). Catalysed by haloalkane dehalogenase: dhmA2.
- Thiobenzamide <=> Thiobenzamide S-oxide. Thiobenzamide + Oxygen + NADPH + H+ <=> Thiobenzamide S-oxide + NADP+ + H2O (R07836, EC 1.14.13.-). Catalysed by monooxygenase: ethA (MINS_04880), MINS_05920.
- Thiobenzamide S-oxide <=> Thiobenzamide S,S-dioxide. Thiobenzamide S-oxide + NADPH + H+ + Oxygen <=> Thiobenzamide S,S-dioxide + NADP+ + H2O (R07837, EC 1.14.13.-). Catalysed by monooxygenase: ethA, MINS_05920.
- Benzamide <=> Benzoate. Benzamide + H2O <=> Benzoate + Ammonia (R05590, EC 3.5.1.4). Catalysed by amidase: amiC, amiA2, amiB2.
- Trinitrotoluene <=> 4-Hydroxylamino-2,6-dinitrotoluene. Trinitrotoluene + 2 NADPH + 2 H+ <=> 4-Hydroxylamino-2,6-dinitrotoluene + 2 NADP+ + H2O (R08014, EC 1.-.-.-). Catalysed by N-ethylmaleimide reductase: nerA (MINS_30770).
- Trinitrotoluene <=> 4-Hydroxylamino-2,6-dinitrotoluene. Trinitrotoluene + 2 NADH + 2 H+ <=> 4-Hydroxylamino-2,6-dinitrotoluene + 2 NAD+ + H2O (R08017, EC 1.-.-.-). Catalysed by N-ethylmaleimide reductase: nerA.
- Trinitrotoluene <=> 2-Hydroxylamino-4,6-dinitrotoluene. Trinitrotoluene + 2 NADH + 2 H+ <=> 2-Hydroxylamino-4,6-dinitrotoluene + 2 NAD+ + H2O (R08042, EC 1.-.-.-). Catalysed by N-ethylmaleimide reductase: nerA.
- Links (R)-(+)-Citronellal and Citronellate. (R)-(+)-Citronellal + NAD+ + H2O <=> Citronellate + NADH + H+ (R08087, EC 1.2.1.-). Catalysed by citronellol/citronellal dehydrogenase: MINS_16320, MINS_36100, MINS_42080.
- Links (S)-(-)-Citronellal and Citronellate. (S)-(-)-Citronellal + NAD+ + H2O <=> Citronellate + NADH + H+ (R08096, EC 1.2.1.-). Catalysed by citronellol/citronellal dehydrogenase: MINS_16320, MINS_36100, MINS_42080.
- (4S)-Limonene-1,2-epoxide <=> (1R,2R,4S)-Limonene-1,2-diol. (4S)-Limonene-1,2-epoxide + H2O <=> (1R,2R,4S)-Limonene-1,2-diol (R09387, EC 3.3.2.8). Catalysed by limonene-1,2-epoxide hydrolase: MINS_22050.
- Cholesterol <=> Cholest-4-en-3-one. Cholesterol + NAD+ <=> Cholest-4-en-3-one + NADH + H+ (R09920, EC 1.1.1.145, 5.3.3.1). Catalysed by 3beta-hydroxy-Delta5-steroid dehydrogenase / steroid Delta-isomerase: MINS_38420.
- 5alpha-Androstane-3,17-dione <=> Androstenedione. 5alpha-Androstane-3,17-dione + Acceptor <=> Androstenedione + Reduced acceptor (R01834, EC 1.3.99.5). Catalysed by 3-oxo-5alpha-steroid 4-dehydrogenase: MINS_21440.
- 5-Androstene-3,17-dione <=> Androstenedione (R09955, EC 5.3.3.1). Catalysed by steroid Delta-isomerase: MINS_23460, MINS_38650.
- Links beta-Citronellol and (R)-(+)-Citronellal. beta-Citronellol + NAD+ <=> (R)-(+)-Citronellal + NADH + H+ (R10125, EC 1.1.1.-). Catalysed by citronellol/citronellal dehydrogenase: MINS_16320, MINS_36100, MINS_42080.
- Links (-)-Citronellol and (S)-(-)-Citronellal. (-)-Citronellol + NAD+ <=> (S)-(-)-Citronellal + NADH + H+ (R10126, EC 1.1.1.-). Catalysed by citronellol/citronellal dehydrogenase: MINS_16320, MINS_36100, MINS_42080.
- Methanesulfonic acid <=> Sulfite. Methanesulfonic acid + Reduced FMN + Oxygen <=> FMN + Sulfite + H2O + Formaldehyde (R10206, EC 1.14.14.34, 1.14.14.5). Catalysed by FMN reductase: MINS_17250, MINS_35240; alkanesulfonate monooxygenase: MINS_38820.
- 3,24-Dioxocholest-4-en-26-oyl-CoA <=> 3-Oxochol-4-en-24-oyl-CoA. 3,24-Dioxocholest-4-en-26-oyl-CoA + CoA <=> 3-Oxochol-4-en-24-oyl-CoA + Propanoyl-CoA (R13467, EC 2.3.1.16). Catalysed by acetyl-CoA acyltransferase: MINS_00300, fadA6, MINS_08400, MINS_30960, MINS_35890, ltp1.
- 3-Oxochol-4-en-24-oyl-CoA <=> 3-Oxochol-4,22-dien-24-oyl-CoA. 3-Oxochol-4-en-24-oyl-CoA + Acceptor <=> 3-Oxochol-4,22-dien-24-oyl-CoA + Reduced acceptor (R13468, EC 1.3.99.-). Catalysed by 3-oxochol-4-en-24-oyl-CoA dehydrogenase: fadE34 (MINS_00740).
- (22S)-Hydroxy-3-oxochol-4-en-24-oyl-CoA <=> 3,22-Dioxochol-4-en-24-oyl-CoA. (22S)-Hydroxy-3-oxochol-4-en-24-oyl-CoA + NAD+ <=> 3,22-Dioxochol-4-en-24-oyl-CoA + NADH + H+ (R13470, EC 1.1.1.-). Catalysed by (22S)-hydroxy-3-oxochol-4-en-24-oyl-CoA dehydrogenase: MINS_42910.
- 3,22-Dioxochol-4-en-24-oyl-CoA <=> 3-Oxopregnene-20-carboxyl-CoA. 3,22-Dioxochol-4-en-24-oyl-CoA + CoA <=> 3-Oxopregnene-20-carboxyl-CoA + Acetyl-CoA (R13471, EC 2.3.1.16). Catalysed by acetyl-CoA acyltransferase: MINS_00300, fadA6, MINS_08400, MINS_30960, MINS_35890, ltp1.
- 3-Oxo-4,17-pregnadiene-20-carboxyl-CoA <=> 17-Hydroxy-3-oxo-4-pregnene-20-carboxyl-CoA. 3-Oxo-4,17-pregnadiene-20-carboxyl-CoA + H2O <=> 17-Hydroxy-3-oxo-4-pregnene-20-carboxyl-CoA (R13473, EC 4.2.1.-). Catalysed by 3-oxo-4,17-pregnadiene-20-carboxyl-CoA hydratase alpha subunit: MINS_00260; 3-oxo-4,17-pregnadiene-20-carboxyl-CoA hydratase beta subunit: MINS_00250.
- 17-Hydroxy-3-oxo-4-pregnene-20-carboxyl-CoA <=> Androstenedione. 17-Hydroxy-3-oxo-4-pregnene-20-carboxyl-CoA <=> Androstenedione + Propanoyl-CoA (R13474, EC 4.1.3.-). Catalysed by 17-hydroxy-3-oxo-4-pregnene-20-carboxyl-CoA lyase: MINS_00240.
- (2E)-3-[(3aS,4S,5R,7aS)-5-Hydroxy-7a-methyl-1-oxooctahydro-1H-inden-4-yl]prop-2-enoyl-CoA <=> 3-[(3aS,4S,5R,7aS)-5-Hydroxy-7a-methyl-1-oxooctahydro-1H-inden-4-yl]-3-hydroxypropanoyl-CoA. (2E)-3-[(3aS,4S,5R,7aS)-5-Hydroxy-7a-methyl-1-oxooctahydro-1H-inden-4-yl]prop-2-enoyl-CoA + H2O <=> 3-[(3aS,4S,5R,7aS)-5-Hydroxy-7a-methyl-1-oxooctahydro-1H-inden-4-yl]-3-hydroxypropanoyl-CoA (R13477, EC 4.2.1.-). Catalysed by enoyl-CoA hydratase: MINS_07270.
- 3-[(3aS,4S,5R,7aS)-5-Hydroxy-7a-methyl-1-oxooctahydro-1H-inden-4-yl]-3-oxopropanoyl-CoA <=> (3aS,4S,5R,7aS)-5-Hydroxy-7a-methyl-1-oxooctahydro-1H-indene-4-carboxyl-CoA + Acetyl-CoA. 3-[(3aS,4S,5R,7aS)-5-Hydroxy-7a-methyl-1-oxooctahydro-1H-inden-4-yl]-3-oxopropanoyl-CoA + CoA <=> (3aS,4S,5R,7aS)-5-Hydroxy-7a-methyl-1-oxooctahydro-1H-indene-4-carboxyl-CoA + Acetyl-CoA (R13479, EC 2.3.1.16). Catalysed by acetyl-CoA acyltransferase: MINS_00300, fadA6, MINS_08400, MINS_30960, MINS_35890, ltp1.
- (3aS,4S,5R,7aS)-5-Hydroxy-7a-methyl-1-oxooctahydro-1H-indene-4-carboxyl-CoA <=> (7aS)-7a-Methyl-1,5-dioxo-2,3,5,6,7,7a-hexahydro-1H-indene-4-carboxyl-CoA (R13480). Catalysed by hydroxylacyl dehydrogenase: MINS_00600; acyl-CoA dehydrogenase: MINS_00390.
- (3R)-2-(2-carboxyethyl)-3-methyl-6-oxocyclohex-1-ene-1-carboxyl-CoA <=> 9-Carboxy-6-methyl-3,7-dioxononanoyl-CoA. (3R)-2-(2-carboxyethyl)-3-methyl-6-oxocyclohex-1-ene-1-carboxyl-CoA + H2O <=> 9-Carboxy-6-methyl-3,7-dioxononanoyl-CoA (R13482, EC 4.1.-.-). Catalysed by COCHEA-CoA hydrolase alpha subunit: MINS_00370; COCHEA-CoA hydrolase beta subunit: MINS_00380.
- 9-Carboxy-6-methyl-3,7-dioxononanoyl-CoA <=> 7-Carboxy-4-methyl-5-oxoheptanoyl-CoA. 9-Carboxy-6-methyl-3,7-dioxononanoyl-CoA + CoA <=> 7-Carboxy-4-methyl-5-oxoheptanoyl-CoA + Acetyl-CoA (R13483, EC 2.3.1.16). Catalysed by acetyl-CoA acyltransferase: MINS_00300, fadA6, MINS_08400, MINS_30960, MINS_35890, ltp1.
- Guanidine <=> Carboxyguanidine. ATP + Guanidine + HCO3- <=> ADP + Orthophosphate + Carboxyguanidine (R13626, EC 6.3.4.26). Catalysed by urea/guanidine carboxylase: MINS_30140.
- Carboxyguanidine <=> Urea-1-carboxylate. Carboxyguanidine + H2O <=> Urea-1-carboxylate + Ammonia (R13628, EC 3.5.1.140). Catalysed by carboxyguanidine deiminase: MINS_30160; carboxyguanidine deiminase: MINS_30150.

Other genes on the map
- MINS_38180: alpha-methylacyl-CoA racemase [K01796; EC 5.1.99.4]
- MINS_02220: putative ferredoxin [K04755]
- MINS_17660: hypothetical protein [K04755]
- MINS_38810: dimethyl sulfone monooxygenase SfnG [K17228; EC 1.14.14.35]
- MINS_00280: acyl-CoA dehydrogenase [K22821; EC 1.3.99.-]
- MINS_00270: acyl-CoA dehydrogenase [K22822; EC 1.3.99.-]
- MINS_00220: 3-alpha,7-alpha, 12-alpha-trihydroxy-5-beta-choles t-24-enoyl-CoA hydratase [K28218; EC 4.2.1.-]
- MINS_00650: acyl-CoA dehydrogenase [K28221; EC 1.3.99.-]
- MINS_00610: acyl-CoA dehydrogenase [K28222; EC 1.3.99.-]
- MINS_00340: short-chain dehydrogenase [K28225; EC 1.1.-.-]
- MINS_00360: enoyl-CoA hydratase [K28227; EC 4.1.-.-]
- MINS_00630: acyl-CoA dehydrogenase [K28230; EC 1.3.99.-]
- MINS_00640: acyl-CoA dehydrogenase [K28231; EC 1.3.99.-]
- MINS_42770: enoyl-CoA hydratase [K28232; EC 4.2.1.-]

Modules complete in this genome
- Pentose phosphate pathway (Pentose phosphate cycle) (M00004)
- Pentose phosphate pathway, oxidative phase, glucose-6P => ribulose-5P (M00006)
- Pentose phosphate pathway, non-oxidative phase, fructose-6P => ribose-5P (M00007)
- Assimilatory sulfate reduction, sulfate => H2S (M00176)
- Trans-cinnamate degradation, trans-cinnamate => acetyl-CoA (M00545)
- Phosphate acetyltransferase-acetate kinase pathway, acetyl-CoA => acetate (M00579)
- CAM (Crassulacean acid metabolism), dark (M00168)
- Methylcitrate cycle (M00982)
